A KEGG organism pathway
Organism: Helicobacter pylori 52 (Prokaryotes > Bacteria > Campylobacterota > Helicobacter)
Genes are placed on KEGG's reference pathway by orthology. The organism may not use every step.

[Reaction sequence 1 (genes listed for only part of it)]
(1) GTP => 2,5-Diamino-6-(5-phospho-D-ribosylamino)pyrimidin-4(3H)-one. GTP + 4 H2O <=> Formate + 2,5-Diamino-6-(5-phospho-D-ribosylamino)pyrimidin-4(3H)-one + 2 Orthophosphate (R00425, EC 3.5.4.25). Catalysed by GTP cyclohydrolase II: ribA (HPKB_0548); 3,4-dihydroxy 2-butanone 4-phosphate synthase / GTP cyclohydrolase II: HPKB_0546.
(2) 2,5-Diamino-6-(5-phospho-D-ribosylamino)pyrimidin-4(3H)-one => 5-Amino-6-(5'-phosphoribosylamino)uracil. 2,5-Diamino-6-(5-phospho-D-ribosylamino)pyrimidin-4(3H)-one + H2O <=> 5-Amino-6-(5'-phosphoribosylamino)uracil + Ammonia (R03459, EC 3.5.4.26). Catalysed by diaminohydroxyphosphoribosylaminopyrimidine deaminase / 5-amino-6-(5-phosphoribosylamino)uracil reductase: HPKB_1408.
(3) 5-Amino-6-(5'-phosphoribosylamino)uracil => 5-Amino-6-(5'-phospho-D-ribitylamino)uracil. 5-Amino-6-(5'-phospho-D-ribitylamino)uracil + NADP+ <=> 5-Amino-6-(5'-phosphoribosylamino)uracil + NADPH + H+ (R03458, EC 1.1.1.193). Catalysed by diaminohydroxyphosphoribosylaminopyrimidine deaminase / 5-amino-6-(5-phosphoribosylamino)uracil reductase: HPKB_1408.
(4) 5-Amino-6-(5'-phospho-D-ribitylamino)uracil => 5-Amino-6-(1-D-ribitylamino)uracil. Reaction R07280. No gene is listed for this step.
(5) New starting compound: D-Ribulose 5-phosphate => L-3,4-Dihydroxybutan-2-one 4-phosphate. D-Ribulose 5-phosphate <=> L-3,4-Dihydroxybutan-2-one 4-phosphate + Formate (R07281, EC 4.1.99.12). Catalysed by 3,4-dihydroxy 2-butanone 4-phosphate synthase / GTP cyclohydrolase II: HPKB_0546.
(6) 5-Amino-6-(1-D-ribitylamino)uracil + L-3,4-Dihydroxybutan-2-one 4-phosphate => 6,7-Dimethyl-8-(D-ribityl)lumazine. 5-Amino-6-(1-D-ribitylamino)uracil + L-3,4-Dihydroxybutan-2-one 4-phosphate <=> 6,7-Dimethyl-8-(D-ribityl)lumazine + 2 H2O + Orthophosphate (R04457, EC 2.5.1.78). Catalysed by 6,7-dimethyl-8-ribityllumazine synthase: ribH (HPKB_0002).
(7) 6,7-Dimethyl-8-(D-ribityl)lumazine => Riboflavin. 2 6,7-Dimethyl-8-(D-ribityl)lumazine <=> Riboflavin + 5-Amino-6-(1-D-ribitylamino)uracil (R00066, EC 2.5.1.9). Catalysed by riboflavin synthase: HPKB_1497.
(8) Riboflavin => FMN. ATP + Riboflavin <=> ADP + FMN (R00549, EC 2.7.1.26). Catalysed by riboflavin kinase / FMN adenylyltransferase: HPKB_0366.
(9) FMN => FAD. ATP + FMN <=> Diphosphate + FAD (R00161, EC 2.7.7.2). Catalysed by riboflavin kinase / FMN adenylyltransferase: HPKB_0366.

[Further reactions]
* Dimethylallyl phosphate + Reduced FMN => Prenylated FMNH2. Dimethylallyl phosphate + Reduced FMN <=> Prenylated FMNH2 + Orthophosphate (R11225, EC 2.5.1.129). Catalysed by flavin prenyltransferase: HPKB_1380.
* Prenol => Dimethylallyl phosphate. Prenol + ATP <=> Dimethylallyl phosphate + ADP (R12897, EC 2.7.1.-). Catalysed by hydroxyethylthiazole kinase: HPKB_0500.

Name of this pathway: Riboflavin metabolism - Helicobacter pylori 52
KEGG pathway hpz00740
Class: Metabolism > Metabolism of cofactors and vitamins
